One subsystem of AGORA2 Escherichia coli KTE43, a genome-scale metabolic model of Escherichia coli KTE43, version 2.01: 35 reactions and 42 genes.

1. 2-Aryl-2-methylmalonate carboxy-lyase
   2-Aryl-2-methylmalonate + H+ ⇌ 2-Arylpropionate + CO2  (cytosol)
   Genes: WP_001283513.1 or WGG_RS10810

2. alcophosphamide:NAD+ oxidoreductase
   Aldophosphamide + H+ + NADH ⇌ Alcophosphamide + NAD+  (cytosol)
   Genes: WP_001058819.1 or WGG_RS16090 or WGG_RS19425 or WGG_RS00865 or WGG_RS21090 or WGG_RS03350 or WP_000234751.1 or WGG_RS15210 or WP_000737378.1 or WGG_RS04855

3. 2-carboxybenzaldehyde dehydrogenase
   H2O + NAD+ + o-Formylbenzoic acid ⇌ 2 H+ + NADH + Phthalate  (cytosol)
   Genes: WP_001289178.1 or WP_000799949.1 or WGG_RS05645

4. Cyclohexylamine:oxygen oxidoreductase (deaminating)
   Cyclohexylamine + H2O + O2 → Cyclohexanone + Hydrogen peroxide + Ammonium  (cytosol)
   Genes: WP_001094477.1 or WGG_RS09915

5. cis-3-Chloro-2-propene-1-ol:NAD+ oxidoreductase
   cis-3-Chloro-2-propene-1-ol + NAD+ ⇌ cis-3-Chloroallyl aldehyde + H+ + NADH  (cytosol)
   Genes: WGG_RS16090 or WGG_RS19425 or WP_001058819.1 or WGG_RS04855 or WP_000737378.1 or WGG_RS15210 or WP_000234751.1 or WGG_RS03350 or WGG_RS21090 or WGG_RS00865

6. Cephalosporin-C acetylhdrolase
   Cephalosporin C + H2O ⇌ Acetate + Deacetylcephalosporin C + H+  (cytosol)
   Genes: WP_001298606.1

7. Malonyl-CoA:3,4-dichloroaniline N-malonyltransferase
   3,4-Dichloroaniline + Malonyl-CoA ⇌ N-(3,4-Dichlorophenyl)-malonamate + CoA  (cytosol)
   Genes: WP_000187876.1 or WGG_RS15280

8. Dichloromethane chloride-lyase (chloride-hydrolysing)
   Dichloromethane + H2O ⇌ 2 Hydrochloric Acid + formaldehyde  (cytosol)
   Genes: WGG_RS07470 or WGG_RS03790 or WP_000281691.1

9. formaldehyde:NAD+ oxidoreductase (mycothiol-formylating)
   formaldehyde + Mycothiol + NAD+ ⇌ H+ + NADH + S-Formylmycothiol  (cytosol)
   Genes: WP_001289178.1 or WP_000799949.1 or WGG_RS05645

10. 5,6-dihydro-5-fluorouracil amidohydrolase
   5,6-Dihydro-5-fluorouracil + H2O ⇌ alpha-Fluoro-beta-ureidopropionic acid + H+  (cytosol)
   Genes: WGG_RS01445 or WGG_RS12795

11. 5-deoxy-5-fluorocytidine aminohydrolase
   5-Deoxy-5-fluorocytidine + H2O + H+ ⇌ 5-Deoxy-5-fluorouridine + Ammonium  (cytosol)
   Genes: WGG_RS20200

12. N-Formimino-L-aspartate iminohydrolase
   H2O + N-Formimino-L-aspartate ⇌ N-Formyl-L-aspartate + Ammonium  (cytosol)
   Genes: WGG_RS20270

13. ATP:5-fluorodeoxyuridine 5-phosphotransferase
   5-Fluorodeoxyuridine + ATP ⇌ 5-Fluorodeoxyuridine monophosphate + ADP  (cytosol)
   Genes: WP_001173653.1

14. fluoroacetaldehyde:L-threonine aldehydetransferase
   Fluoroacetaldehyde + L-threonine ⇌ 4-Fluoro-L-threonine + Acetaldehyde  (cytosol)
   Genes: WP_000237951.1

15. ATP:5-fluorouridine 5-phosphotransferase
   5-Fluorouridine + ATP ⇌ 5-Fluorouridine monophosphate + ADP  (cytosol)
   Genes: WP_001350149.1 or WGG_RS08945

16. 5-fluorouridine monophosphate:diphosphate phospho-alpha-D-ribosyl-transferase
   5-Fluorouracil + H+ + 5-Phospho-alpha-D-ribose 1-diphosphate ⇌ 5-Fluorouridine monophosphate + Diphosphate  (cytosol)
   Genes: WGG_RS11030 or WP_000334223.1

17. ATP:guanidinoethyyl-methyl-phosphate phosphotransferase
   ATP + Guanidinoethyl methyl phosphate ⇌ ADP + H+ + N-Phosphoguanidinoethyl methyl phosphate  (cytosol)
   Genes: WP_001296288.1 or WGG_RS10270

18. 4-Hydroxybenzoylformate carboxy-lyase
   4-Hydroxybenzoylformate + H+ ⇌ 4-Hydroxybenzaldehyde (iJN746) + CO2  (cytosol)
   Genes: WGG_RS0123765

19. Trichloroethanol:NAD+ Oxidoreductase, EC 1.1.1.1
   Chloral Hydrate + H+ + NADH → Trichloroethanol + H2O + NAD+  (cytosol)
   Genes: WGG_RS21090 or WGG_RS00865 or WGG_RS03350 or WGG_RS15210 or WP_000234751.1 or WP_000737378.1 or WGG_RS04855 or WP_001058819.1 or WGG_RS19425 or WGG_RS16090

20. 4-Hydroxymethylsalicylaldehyde: NAD+ Oxidoreductase
   2-Hydroxy-4-hydroxymethyl-benzaldehyde + H2O + NAD+ ⇌ 4-Hydroxymethylsalicylate + 2 H+ + NADH  (cytosol)
   Genes: WP_001289178.1 or WP_000799949.1 or WGG_RS05645

21. 1-Hydroxy-2-naphthaldehyde: NAD+ Oxidoreductase
   1-Hydroxy-2-naphthaldehyde + H2O + NAD+ ⇌ 1-Hydroxy-2-naphthoate + 2 H+ + NADH  (cytosol)
   Genes: WP_001289178.1 or WGG_RS05645 or WP_000799949.1

22. 2-hydroxy-6-oxocyclohexane-1-carbonyl-CoA hydrolase (decyclizing)
   6-Oxo-2-hydroxycyclohexane-1-carboxyl-CoA + H2O ⇌ 3-Hydroxypimelyl-CoA + H+  (cytosol)
   Genes: WGG_RS21015 or WGG_RS11805

23. 4-hydroxy-5-phenyltetrahydro-1,3-oxazin-2-one:NAD+ oxidoreductase
   4-Hydroxy-5-phenyltetrahydro-1,3-oxazin-2-one + NAD+ ⇌ 5-Phenyl-1,3-oxazinane-2,4-dione + H+ + NADH  (cytosol)
   Genes: WP_001058819.1 or WGG_RS16090 or WGG_RS19425 or WGG_RS03350 or WGG_RS21090 or WGG_RS00865 or WP_000234751.1 or WGG_RS15210 or WGG_RS04855 or WP_000737378.1

24. 3-Isopropylbut-3-enoyl-CoA thioesterase
   3-Isopropylbut-3-enoyl-CoA + H2O ⇌ 3-Isopropylbut-3-enoic acid + CoA + 2 H+  (cytosol)
   Genes: WGG_RS11805 or WGG_RS21015

25. 2-Ketocyclohexane-1-carboxyl-CoA Hydrolase
   2-Oxocyclohexane-1-carbonyl-CoA + H2O ⇌ 2 H+ + Pimeloyl-CoA  (cytosol)
   Genes: WGG_RS11805 or WGG_RS21015

26. ATP:5-methyldeoxycytidine-5-phosphate phosphotransferase
   ATP + Deoxy-5-methylcytidylate ⇌ 5-Methyldeoxycytidine diphosphate + ADP  (cytosol)
   Genes: WP_000224573.1

27. 3-Methylsalicylaldehyde: NAD+ Oxidoreductase
   H2O + 2-Hydroxy-3-methylbenzaldehyde + NAD+ ⇌ 3-Methylsalicylate + 2 H+ + NADH  (cytosol)
   Genes: WP_000799949.1 or WGG_RS05645 or WP_001289178.1

28. 1-Naphthaldehyde: NAD+ Oxidoreductase
   1-Naphthaldehyde + H2O + NAD+ ⇌ alpha-Naphthoic acid + 2 H+ + NADH  (cytosol)
   Genes: WGG_RS05645 or WP_000799949.1 or WP_001289178.1

29. 2-Naphthaldehyde: NAD+ Oxidoreductase
   2-Naphthaldehyde + H2O + NAD+ ⇌ beta-Naphthoic acid + 2 H+ + NADH  (cytosol)
   Genes: WGG_RS05645 or WP_000799949.1 or WP_001289178.1

30. Penicillin hydrolase
   H2O + Penicillin ⇌ H+ + Penicilloic acid  (cytosol)
   Genes: WGG_RS01445 or WGG_RS12795

31. Penicillin G Hydrolase
   H2O + Penicillin G → Benzylpenicilloic acid + H+  (cytosol)
   Genes: WGG_RS12795 or WGG_RS01445

32. 2-phenyl-1,3-propanediol monocarbamate:NAD+ oxidoreductase
   2-Phenyl-1,3-propanediol monocarbamate + NAD+ ⇌ 3-Carbamoyl-2-phenylpropionaldehyde + H+ + NADH  (cytosol)
   Genes: WP_001058819.1 or WGG_RS16090 or WGG_RS19425 or WP_000234751.1 or WGG_RS15210 or WP_000737378.1 or WGG_RS04855 or WGG_RS21090 or WGG_RS00865 or WGG_RS03350

33. trans-3-Chloro-2-propene-1-ol:NAD+ oxidoreductase
   NAD+ + trans-3-Chloro-2-propene-1-ol ⇌ H+ + NADH + trans-3-Chloroallyl aldehyde  (cytosol)
   Genes: WGG_RS19425 or WGG_RS16090 or WP_001058819.1 or WGG_RS00865 or WGG_RS21090 or WGG_RS03350 or WP_000737378.1 or WGG_RS04855 or WGG_RS15210 or WP_000234751.1

34. 6-thioinosine 5-monophosphate:NAD+ oxidoreductase
   6-Thioinosine 5-monophosphate + H2O + NAD+ ⇌ 6-Thioxanthine 5-monophosphate + H+ + NADH  (cytosol)
   Genes: WP_001296289.1

35. ATP:viomycin O-phosphotransferase
   ATP + Viomycin ⇌ ADP + H+ + O-Phosphoviomycin  (cytosol)
   Genes: WGG_RS02490 or WP_000002907.1

Genes: WP_001283513.1, WGG_RS10810, WP_001058819.1, WGG_RS16090, WGG_RS19425, WGG_RS00865, WGG_RS21090, WGG_RS03350, WP_000234751.1, WGG_RS15210, WP_000737378.1, WGG_RS04855, WP_001289178.1, WP_000799949.1, WGG_RS05645, WP_001094477.1, WGG_RS09915, WP_001298606.1, WP_000187876.1, WGG_RS15280, WGG_RS07470, WGG_RS03790, WP_000281691.1, WGG_RS01445, WGG_RS12795, WGG_RS20200, WGG_RS20270, WP_001173653.1, WP_000237951.1, WP_001350149.1, WGG_RS08945, WGG_RS11030, WP_000334223.1, WP_001296288.1, WGG_RS10270, WGG_RS0123765, WGG_RS21015, WGG_RS11805, WP_000224573.1, WP_001296289.1, WGG_RS02490, WP_000002907.1

Subsystem: Xenobiotics metabolism